One subsystem of ecModel_batch (SysBioChalmers/EnzymeConstrained_humanModels), a genome-scale metabolic model of Homo sapiens: 319 reactions and 125 genes (part 2 of 2).

163. (reversible) (No1)
   dCMP [nucleus] + dGTP [nucleus] + 3.8052e-06 prot_P30085 [extracellular] -> dCDP [nucleus] + dGDP [nucleus]
   Genes: CMPK1

164. (No1)
   dCDP [nucleus] + UDP [nucleus] + 1.4775e-06 prot_P30085 [extracellular] -> dCTP [nucleus] + UMP [nucleus]
   Genes: CMPK1

165. (No1)
   ADP [nucleus] + dCTP [nucleus] + 1.9841e-07 prot_P15531 [extracellular] -> ATP [nucleus] + dCDP [nucleus]
   Genes: NME1

166. (No1)
   2 dCDP [nucleus] + 1.4775e-06 prot_P30085 [extracellular] -> dCMP [nucleus] + dCTP [nucleus]
   Genes: CMPK1

167. (reversible) (No1)
   dCMP [nucleus] + dCTP [nucleus] + 3.8052e-06 prot_P30085 [extracellular] -> 2 dCDP [nucleus]
   Genes: CMPK1

168. (No1)
   dADP [nucleus] + dCDP [nucleus] + 1.4775e-06 prot_P30085 [extracellular] -> dATP [nucleus] + dCMP [nucleus]
   Genes: CMPK1

169. (No1)
   ADP [nucleus] + dATP [nucleus] + 1.9841e-07 prot_P15531 [extracellular] -> ATP [nucleus] + dADP [nucleus]
   Genes: NME1

170. (No1)
   dADP [nucleus] + UDP [nucleus] + 1.4775e-06 prot_P30085 [extracellular] -> dATP [nucleus] + UMP [nucleus]
   Genes: CMPK1

171. (reversible) (No1)
   dATP [nucleus] + UMP [nucleus] + 1.4775e-06 prot_P30085 [extracellular] -> dADP [nucleus] + UDP [nucleus]
   Genes: CMPK1

172. (No1)
   CDP [nucleus] + dADP [nucleus] + 1.4775e-06 prot_P30085 [extracellular] -> CMP [nucleus] + dATP [nucleus]
   Genes: CMPK1

173. (reversible) (No1)
   dATP [nucleus] + dCMP [nucleus] + 3.8052e-06 prot_P30085 [extracellular] -> dADP [nucleus] + dCDP [nucleus]
   Genes: CMPK1

174. (reversible) (No1)
   ATP [nucleus] + dADP [nucleus] + 1.0522e-06 prot_P15531 [extracellular] -> ADP [nucleus] + dATP [nucleus]
   Genes: NME1

175. (reversible) (No1)
   CMP [nucleus] + dATP [nucleus] + 2.1368e-06 prot_P30085 [extracellular] -> CDP [nucleus] + dADP [nucleus]
   Genes: CMPK1

176. (No1)
   ADP [nucleus] + CDP [nucleus] + 1.4775e-06 prot_P30085 [extracellular] -> ATP [nucleus] + CMP [nucleus]
   Genes: CMPK1

177. (No1)
   CDP [nucleus] + dCDP [nucleus] + 1.4775e-06 prot_P30085 [extracellular] -> CTP [nucleus] + dCMP [nucleus]
   Genes: CMPK1

178. (reversible) (No1)
   CTP [nucleus] + dCMP [nucleus] + 3.8052e-06 prot_P30085 [extracellular] -> CDP [nucleus] + dCDP [nucleus]
   Genes: CMPK1

179. (No1)
   CDP [nucleus] + GDP [nucleus] + 7.3099e-06 prot_P30085 [extracellular] -> CMP [nucleus] + GTP [nucleus]
   Genes: CMPK1

180. (No1)
   2 CDP [nucleus] + 1.4775e-06 prot_P30085 [extracellular] -> CMP [nucleus] + CTP [nucleus]
   Genes: CMPK1

181. (reversible) (No1)
   CMP [nucleus] + CTP [nucleus] + 2.1368e-06 prot_P30085 [extracellular] -> 2 CDP [nucleus]
   Genes: CMPK1

182. (No1)
   CDP [nucleus] + UDP [nucleus] + 1.4775e-06 prot_P30085 [extracellular] -> CMP [nucleus] + UTP [nucleus]
   Genes: CMPK1

183. (No1)
   ADP [nucleus] + UTP [nucleus] + 1.9841e-07 prot_P15531 [extracellular] -> ATP [nucleus] + UDP [nucleus]
   Genes: NME1

184. (reversible) (No1)
   UMP [nucleus] + UTP [nucleus] + 1.4775e-06 prot_P30085 [extracellular] -> 2 UDP [nucleus]
   Genes: CMPK1

185. (reversible) (No1)
   dCMP [nucleus] + UTP [nucleus] + 3.8052e-06 prot_P30085 [extracellular] -> dCDP [nucleus] + UDP [nucleus]
   Genes: CMPK1

186. (No1)
   dCDP [nucleus] + UDP [nucleus] + 1.4775e-06 prot_P30085 [extracellular] -> dCMP [nucleus] + UTP [nucleus]
   Genes: CMPK1

187. (reversible) (No1)
   ATP [nucleus] + dCMP [nucleus] + 3.8052e-06 prot_P30085 [extracellular] -> ADP [nucleus] + dCDP [nucleus]
   Genes: CMPK1

188. (No1)
   ADP [nucleus] + dCDP [nucleus] + 1.4775e-06 prot_P30085 [extracellular] -> ATP [nucleus] + dCMP [nucleus]
   Genes: CMPK1

189. (reversible) (No1)
   dCMP [nucleus] + GTP [nucleus] + 3.8052e-06 prot_P30085 [extracellular] -> dCDP [nucleus] + GDP [nucleus]
   Genes: CMPK1

190. (No1)
   dCDP [nucleus] + GDP [nucleus] + 7.3099e-06 prot_P30085 [extracellular] -> dCMP [nucleus] + GTP [nucleus]
   Genes: CMPK1

191. (No1)
   CDP [nucleus] + dCDP [nucleus] + 1.4775e-06 prot_P30085 [extracellular] -> CMP [nucleus] + dCTP [nucleus]
   Genes: CMPK1

192. (reversible) (No1)
   dCTP [nucleus] + UMP [nucleus] + 1.4775e-06 prot_P30085 [extracellular] -> dCDP [nucleus] + UDP [nucleus]
   Genes: CMPK1

193. (reversible) (No1)
   ATP [nucleus] + dCDP [nucleus] + 1.0522e-06 prot_P15531 [extracellular] -> ADP [nucleus] + dCTP [nucleus]
   Genes: NME1

194. (reversible) (No1)
   CMP [nucleus] + dCTP [nucleus] + 2.1368e-06 prot_P30085 [extracellular] -> CDP [nucleus] + dCDP [nucleus]
   Genes: CMPK1

195. (reversible) (No1)
   ATP [nucleus] + CDP [nucleus] + 1.0522e-06 prot_P15531 [extracellular] -> ADP [nucleus] + CTP [nucleus]
   Genes: NME1

196. (reversible) (No1)
   CMP [nucleus] + UTP [nucleus] + 2.1368e-06 prot_P30085 [extracellular] -> CDP [nucleus] + UDP [nucleus]
   Genes: CMPK1

197. (reversible) (No1)
   GTP [nucleus] + UMP [nucleus] + 1.4775e-06 prot_P30085 [extracellular] -> GDP [nucleus] + UDP [nucleus]
   Genes: CMPK1

198. (reversible) (No1)
   ATP [nucleus] + UMP [nucleus] + 1.4775e-06 prot_P30085 [extracellular] -> ADP [nucleus] + UDP [nucleus]
   Genes: CMPK1

199. (reversible) (No1)
   ATP [nucleus] + dGDP [nucleus] + 1.0522e-06 prot_P15531 [extracellular] -> ADP [nucleus] + dGTP [nucleus]
   Genes: NME1

200. (reversible) (No1)
   CMP [nucleus] + dGTP [nucleus] + 2.1368e-06 prot_P30085 [extracellular] -> CDP [nucleus] + dGDP [nucleus]
   Genes: CMPK1

201. (No1)
   GDP [cytosol] + UDP [cytosol] + 7.3099e-06 prot_P30085 [extracellular] -> GTP [cytosol] + UMP [cytosol]
   Genes: CMPK1

202. (No1)
   GDP [nucleus] + UDP [nucleus] + 7.3099e-06 prot_P30085 [extracellular] -> GTP [nucleus] + UMP [nucleus]
   Genes: CMPK1

203. (No1)
   ADP [nucleus] + UDP [nucleus] + 1.4775e-06 prot_P30085 [extracellular] -> ATP [nucleus] + UMP [nucleus]
   Genes: CMPK1

204. (No1)
   ADP [nucleus] + GTP [nucleus] + 5.623e-06 prot_P15531 [extracellular] -> ATP [nucleus] + GDP [nucleus]
   Genes: NME1

205. (arm)
   cGMP + H2O -> pmet_HMR_8083  (nucleus)
   Genes: PDE4A or PDE8A or PDE4D or PDE11A or IL18BP or PDE5A or PDE3B or PDE6D or PDE9A or PDE6G or PDE7A

206. (No1)
   0.00023343 prot_P27815 [extracellular] + pmet_HMR_8083 [nucleus] -> GMP [nucleus]
   Genes: PDE4A

207. (No2)
   0.00023343 prot_O60658 [extracellular] + pmet_HMR_8083 [nucleus] -> GMP [nucleus]
   Genes: PDE8A

208. (No3)
   0.00023343 prot_Q08499 [extracellular] + pmet_HMR_8083 [nucleus] -> GMP [nucleus]
   Genes: PDE4D

209. (No4)
   0.00012626 prot_Q9HCR9 [extracellular] + pmet_HMR_8083 [nucleus] -> GMP [nucleus]
   Genes: PDE11A

210. (No5)
   0.00012626 prot_O95998 [extracellular] + pmet_HMR_8083 [nucleus] -> GMP [nucleus]
   Genes: IL18BP

211. (No6)
   0.00012626 prot_O76074 [extracellular] + pmet_HMR_8083 [nucleus] -> GMP [nucleus]
   Genes: PDE5A

212. (No7)
   4.1646e-07 prot_Q13370 [extracellular] + pmet_HMR_8083 [nucleus] -> GMP [nucleus]
   Genes: PDE3B

213. (No8)
   0.00012626 prot_O43924 [extracellular] + pmet_HMR_8083 [nucleus] -> GMP [nucleus]
   Genes: PDE6D

214. (No9)
   0.00012626 prot_O76083 [extracellular] + pmet_HMR_8083 [nucleus] -> GMP [nucleus]
   Genes: PDE9A

215. (No10)
   0.00012626 prot_P18545 [extracellular] + pmet_HMR_8083 [nucleus] -> GMP [nucleus]
   Genes: PDE6G

216. (No11)
   0.00023343 prot_Q13946 [extracellular] + pmet_HMR_8083 [nucleus] -> GMP [nucleus]
   Genes: PDE7A

217. (arm)
   cGMP + H2O -> pmet_HMR_8085  (Golgi apparatus)
   Genes: PDE4A or PDE8A or PDE4D or PDE11A or IL18BP or PDE5A or PDE3B or PDE6D or PDE9A or PDE6G or PDE7A

218. (No1)
   0.00023343 prot_P27815 [extracellular] + pmet_HMR_8085 [Golgi apparatus] -> GMP [Golgi apparatus]
   Genes: PDE4A

219. (No2)
   0.00023343 prot_O60658 [extracellular] + pmet_HMR_8085 [Golgi apparatus] -> GMP [Golgi apparatus]
   Genes: PDE8A

220. (No3)
   0.00023343 prot_Q08499 [extracellular] + pmet_HMR_8085 [Golgi apparatus] -> GMP [Golgi apparatus]
   Genes: PDE4D

221. (No4)
   0.00012626 prot_Q9HCR9 [extracellular] + pmet_HMR_8085 [Golgi apparatus] -> GMP [Golgi apparatus]
   Genes: PDE11A

222. (No5)
   0.00012626 prot_O95998 [extracellular] + pmet_HMR_8085 [Golgi apparatus] -> GMP [Golgi apparatus]
   Genes: IL18BP

223. (No6)
   0.00012626 prot_O76074 [extracellular] + pmet_HMR_8085 [Golgi apparatus] -> GMP [Golgi apparatus]
   Genes: PDE5A

224. (No7)
   4.1646e-07 prot_Q13370 [extracellular] + pmet_HMR_8085 [Golgi apparatus] -> GMP [Golgi apparatus]
   Genes: PDE3B

225. (No8)
   0.00012626 prot_O43924 [extracellular] + pmet_HMR_8085 [Golgi apparatus] -> GMP [Golgi apparatus]
   Genes: PDE6D

226. (No9)
   0.00012626 prot_O76083 [extracellular] + pmet_HMR_8085 [Golgi apparatus] -> GMP [Golgi apparatus]
   Genes: PDE9A

227. (No10)
   0.00012626 prot_P18545 [extracellular] + pmet_HMR_8085 [Golgi apparatus] -> GMP [Golgi apparatus]
   Genes: PDE6G

228. (No11)
   0.00023343 prot_Q13946 [extracellular] + pmet_HMR_8085 [Golgi apparatus] -> GMP [Golgi apparatus]
   Genes: PDE7A

229. (arm)
   cAMP + H2O -> pmet_HMR_8087  (Golgi apparatus)
   Genes: PDE4A or PDE8A or PDE4D or PDE11A or IL18BP or PDE5A or PDE3B or PDE6D or PDE9A or PDE6G or PDE7A

230. (No1)
   4.1459e-05 prot_P27815 [extracellular] + pmet_HMR_8087 [Golgi apparatus] -> AMP [Golgi apparatus]
   Genes: PDE4A

231. (No2)
   4.1459e-05 prot_O60658 [extracellular] + pmet_HMR_8087 [Golgi apparatus] -> AMP [Golgi apparatus]
   Genes: PDE8A

232. (No3)
   4.1459e-05 prot_Q08499 [extracellular] + pmet_HMR_8087 [Golgi apparatus] -> AMP [Golgi apparatus]
   Genes: PDE4D

233. (No4)
   4.1459e-05 prot_Q9HCR9 [extracellular] + pmet_HMR_8087 [Golgi apparatus] -> AMP [Golgi apparatus]
   Genes: PDE11A

234. (No5)
   4.1459e-05 prot_O95998 [extracellular] + pmet_HMR_8087 [Golgi apparatus] -> AMP [Golgi apparatus]
   Genes: IL18BP

235. (No6)
   6.3131e-08 prot_O76074 [extracellular] + pmet_HMR_8087 [Golgi apparatus] -> AMP [Golgi apparatus]
   Genes: PDE5A

236. (No7)
   4.8991e-07 prot_Q13370 [extracellular] + pmet_HMR_8087 [Golgi apparatus] -> AMP [Golgi apparatus]
   Genes: PDE3B

237. (No8)
   4.1459e-05 prot_O43924 [extracellular] + pmet_HMR_8087 [Golgi apparatus] -> AMP [Golgi apparatus]
   Genes: PDE6D

238. (No9)
   6.3131e-08 prot_O76083 [extracellular] + pmet_HMR_8087 [Golgi apparatus] -> AMP [Golgi apparatus]
   Genes: PDE9A

239. (No10)
   6.3131e-08 prot_P18545 [extracellular] + pmet_HMR_8087 [Golgi apparatus] -> AMP [Golgi apparatus]
   Genes: PDE6G

240. (No11)
   4.1459e-05 prot_Q13946 [extracellular] + pmet_HMR_8087 [Golgi apparatus] -> AMP [Golgi apparatus]
   Genes: PDE7A

241. (arm)
   ADP-glucose + H2O -> pmet_HMR_8443  (cytosol)
   Genes: NUDT5 or ADPRM or NUDT9

242. (No1)
   1.9984e-06 prot_Q9UKK9 [extracellular] + pmet_HMR_8443 [cytosol] -> AMP [cytosol] + glucose-1-phosphate [cytosol]
   Genes: NUDT5

243. (No2)
   1.298e-06 prot_Q3LIE5 [extracellular] + pmet_HMR_8443 [cytosol] -> AMP [cytosol] + glucose-1-phosphate [cytosol]
   Genes: ADPRM

244. (No3)
   3.0525e-05 prot_Q9BW91 [extracellular] + pmet_HMR_8443 [cytosol] -> AMP [cytosol] + glucose-1-phosphate [cytosol]
   Genes: NUDT9

245. (arm)
   ADP-mannose + H2O -> pmet_HMR_8444  (cytosol)
   Genes: NUDT5 or ADPRM or NUDT9

246. (No1)
   2.8345e-06 prot_Q9UKK9 [extracellular] + pmet_HMR_8444 [cytosol] -> AMP [cytosol] + mannose-1-phosphate [cytosol]
   Genes: NUDT5

247. (No2)
   1.1574e-06 prot_Q3LIE5 [extracellular] + pmet_HMR_8444 [cytosol] -> AMP [cytosol] + mannose-1-phosphate [cytosol]
   Genes: ADPRM

248. (No3)
   4.6296e-06 prot_Q9BW91 [extracellular] + pmet_HMR_8444 [cytosol] -> AMP [cytosol] + mannose-1-phosphate [cytosol]
   Genes: NUDT9

249. (No1)
   deoxyadenosine + H2O + 1.5432e-06 prot_P00813 -> deoxyinosine + NH3  (extracellular)
   Genes: ADA

250. (arm)
   ATP + 2 H2O -> pmet_HMR_8474  (extracellular)
   Genes: ENTPD2 or ENTPD1 or CANT1 or ENTPD5 or ENTPD4 or ENTPD6

251. (No1)
   0.0011574 prot_Q9Y5L3 + pmet_HMR_8474 -> AMP + 2 Pi  (extracellular)
   Genes: ENTPD2

252. (No2)
   3.23e-07 prot_P49961 + pmet_HMR_8474 -> AMP + 2 Pi  (extracellular)
   Genes: ENTPD1

253. (No3)
   1.1671e-06 prot_Q8WVQ1 + pmet_HMR_8474 -> AMP + 2 Pi  (extracellular)
   Genes: CANT1

254. (No4)
   7.2527e-08 prot_O75356 + pmet_HMR_8474 -> AMP + 2 Pi  (extracellular)
   Genes: ENTPD5

255. (No5)
   1.1671e-06 prot_Q9Y227 + pmet_HMR_8474 -> AMP + 2 Pi  (extracellular)
   Genes: ENTPD4

256. (No6)
   1.1671e-06 prot_O75354 + pmet_HMR_8474 -> AMP + 2 Pi  (extracellular)
   Genes: ENTPD6

257. (arm)
   H+ + NADPH + oxidized thioredoxin -> pmet_HMR_8482  (mitochondria)
   Genes: TXNRD2 or TXNRD3 or TXNRD1

258. (No1)
   8.3417e-06 prot_Q9NNW7 [extracellular] + pmet_HMR_8482 [mitochondria] -> NADP+ [mitochondria] + thioredoxin [mitochondria]
   Genes: TXNRD2

259. (No2)
   8.3417e-06 prot_Q86VQ6 [extracellular] + pmet_HMR_8482 [mitochondria] -> NADP+ [mitochondria] + thioredoxin [mitochondria]
   Genes: TXNRD3

260. (No3)
   8.3417e-06 prot_Q16881 [extracellular] + pmet_HMR_8482 [mitochondria] -> NADP+ [mitochondria] + thioredoxin [mitochondria]
   Genes: TXNRD1

261. (arm)
   H2O + UDP -> pmet_HMR_8485  (Golgi apparatus)
   Genes: CANT1 or ENTPD4 or ENTPD6

262. (No1)
   1.1671e-06 prot_Q8WVQ1 [extracellular] + pmet_HMR_8485 [Golgi apparatus] -> Pi [Golgi apparatus] + UMP [Golgi apparatus]
   Genes: CANT1

263. (No2)
   1.1671e-06 prot_Q9Y227 [extracellular] + pmet_HMR_8485 [Golgi apparatus] -> Pi [Golgi apparatus] + UMP [Golgi apparatus]
   Genes: ENTPD4

264. (No3)
   1.1671e-06 prot_O75354 [extracellular] + pmet_HMR_8485 [Golgi apparatus] -> Pi [Golgi apparatus] + UMP [Golgi apparatus]
   Genes: ENTPD6

265. (arm)
   H2O + UMP -> pmet_HMR_8487  (extracellular)
   Genes: NT5C3A or NT5E

266. (No1)
   9.6117e-07 prot_Q9H0P0 + pmet_HMR_8487 -> Pi + uridine  (extracellular)
   Genes: NT5C3A

267. (No2)
   9.6117e-07 prot_P21589 + pmet_HMR_8487 -> Pi + uridine  (extracellular)
   Genes: NT5E

268. (No1)
   H2O [cytosol] + XTP [cytosol] + 4.2735e-07 prot_Q9BY32 [extracellular] -> PPi [cytosol] + xanthosine-5-phosphate [cytosol]
   Genes: ITPA

269. (No1)
   H2O [cytosol] + ITP [cytosol] + 4.2735e-07 prot_Q9BY32 [extracellular] -> IMP [cytosol] + PPi [cytosol]
   Genes: ITPA

270. (reversible) (No1)
   CMP [cytosol] + GTP [cytosol] + 2.1368e-06 prot_P30085 [extracellular] -> CDP [cytosol] + GDP [cytosol]
   Genes: CMPK1

271. (reversible) (No1)
   ATP [cytosol] + CMP [cytosol] + 2.1368e-06 prot_P30085 [extracellular] -> ADP [cytosol] + CDP [cytosol]
   Genes: CMPK1

272. (reversible) (No1)
   ATP [mitochondria] + CMP [mitochondria] + 2.1368e-06 prot_Q5EBM0 [extracellular] -> ADP [mitochondria] + CDP [mitochondria]
   Genes: CMPK2

273. (No1)
   ADP [mitochondria] + CDP [mitochondria] + 1.4775e-06 prot_Q5EBM0 [extracellular] -> ATP [mitochondria] + CMP [mitochondria]
   Genes: CMPK2

274. (reversible) (No1)
   AMP [mitochondria] + GTP [mitochondria] + 2.3742e-06 prot_Q9UIJ7 [extracellular] -> ADP [mitochondria] + GDP [mitochondria]
   Genes: AK3

275. (reversible) (No1)
   ATP [nucleus] + GDP [nucleus] + 1.0522e-06 prot_P15531 [extracellular] -> ADP [nucleus] + GTP [nucleus]
   Genes: NME1

276. (reversible) (No1)
   ATP [mitochondria] + UDP [mitochondria] + 1.0522e-06 prot_O00746 [extracellular] -> ADP [mitochondria] + UTP [mitochondria]
   Genes: NME4

277. (No1)
   ADP [mitochondria] + UTP [mitochondria] + 1.9841e-07 prot_O00746 [extracellular] -> ATP [mitochondria] + UDP [mitochondria]
   Genes: NME4

278. (reversible) (No1)
   ATP [nucleus] + UDP [nucleus] + 1.0522e-06 prot_P15531 [extracellular] -> ADP [nucleus] + UTP [nucleus]
   Genes: NME1

279. (reversible) (No1)
   ATP [nucleus] + CMP [nucleus] + 2.1368e-06 prot_P30085 [extracellular] -> ADP [nucleus] + CDP [nucleus]
   Genes: CMPK1

280. (reversible) (No1)
   CMP [nucleus] + GTP [nucleus] + 2.1368e-06 prot_P30085 [extracellular] -> CDP [nucleus] + GDP [nucleus]
   Genes: CMPK1

281. HMR_4344, EC 1.3.1.1
   5,6-Dihydrouracil + NAD+ -> H+ + NADH + uracil  (cytosol)

282. (reversible), EC 1.3.1.1
   H+ + NADH + uracil -> 5,6-Dihydrouracil + NAD+  (cytosol)

283. (No1)
   2-deoxy-D-ribose-1-phosphate [cytosol] + uracil [cytosol] + 6.5591e-05 prot_Q16831 [extracellular] -> deoxyuridine [cytosol] + Pi [cytosol]
   Genes: UPP1

284. (No1)
   ATP [cytosol] + deoxyuridine [cytosol] + 5.2411e-05 prot_P04183 [extracellular] -> ADP [cytosol] + dUMP [cytosol]
   Genes: TK1

285. (reversible) (No1)
   deoxyuridine [cytosol] + Pi [cytosol] + 6.5591e-05 prot_Q16831 [extracellular] -> 2-deoxy-D-ribose-1-phosphate [cytosol] + uracil [cytosol]
   Genes: UPP1

286. (No1)
   ATP [mitochondria] + dUMP [mitochondria] + 5.787e-05 prot_P23919 [extracellular] -> ADP [mitochondria] + dUDP [mitochondria]
   Genes: DTYMK

287. (No1)
   ATP [mitochondria] + deoxyuridine [mitochondria] + 5.2411e-05 prot_O00142 [extracellular] -> ADP [mitochondria] + dUMP [mitochondria]
   Genes: TK2

288. (No1)
   dUMP [mitochondria] + H2O [mitochondria] + 2.8607e-07 prot_Q8TCD5 [extracellular] -> deoxyuridine [mitochondria] + Pi [mitochondria]
   Genes: NT5C

289. (arm)
   ADP + dITP -> pmet_HMR_7878  (cytosol)
   Genes: NME1-NME2 or NME3 or NME4 or NME7 or NME6 or NME1 or NME2

290. (No1)
   1.9841e-07 prot_Q13232 [extracellular] + pmet_HMR_7878 [cytosol] -> ATP [cytosol] + dIDP [cytosol]
   Genes: NME3

291. (reversible) (arm)
   ATP + dIDP -> pmet_HMR_7878_REV  (cytosol)
   Genes: NME1-NME2 or NME3 or NME4 or NME7 or NME6 or NME1 or NME2

292. (reversible) (No1)
   1.0522e-06 prot_Q13232 [extracellular] + pmet_HMR_7878_REV [cytosol] -> ADP [cytosol] + dITP [cytosol]
   Genes: NME3

293. (No1)
   dITP [cytosol] + H+ [cytosol] + H2O [cytosol] + 4.2735e-07 prot_Q9BY32 [extracellular] -> dIMP [cytosol] + PPi [cytosol]
   Genes: ITPA

294. (No1)
   dIMP [cytosol] + H2O [cytosol] + 2.8607e-07 prot_Q8TCD5 [extracellular] -> deoxyinosine [cytosol] + H+ [cytosol] + Pi [cytosol]
   Genes: NT5C

295. (reversible) (No2)
   1.0522e-06 prot_O00746 [extracellular] + pmet_HMR_7878_REV [cytosol] -> ADP [cytosol] + dITP [cytosol]
   Genes: NME4

296. (reversible) (No3)
   1.0522e-06 prot_Q9Y5B8 [extracellular] + pmet_HMR_7878_REV [cytosol] -> ADP [cytosol] + dITP [cytosol]
   Genes: NME7

297. (reversible) (No4)
   1.0522e-06 prot_O75414 [extracellular] + pmet_HMR_7878_REV [cytosol] -> ADP [cytosol] + dITP [cytosol]
   Genes: NME6

298. (reversible) (No5)
   1.0522e-06 prot_P15531 [extracellular] + pmet_HMR_7878_REV [cytosol] -> ADP [cytosol] + dITP [cytosol]
   Genes: NME1

299. (reversible) (No6)
   1.0522e-06 prot_P22392 [extracellular] + pmet_HMR_7878_REV [cytosol] -> ADP [cytosol] + dITP [cytosol]
   Genes: NME2

300. (No2)
   1.9841e-07 prot_O00746 [extracellular] + pmet_HMR_7878 [cytosol] -> ATP [cytosol] + dIDP [cytosol]
   Genes: NME4

301. (No3)
   1.9841e-07 prot_Q9Y5B8 [extracellular] + pmet_HMR_7878 [cytosol] -> ATP [cytosol] + dIDP [cytosol]
   Genes: NME7

302. (No4)
   1.9841e-07 prot_O75414 [extracellular] + pmet_HMR_7878 [cytosol] -> ATP [cytosol] + dIDP [cytosol]
   Genes: NME6

303. (No5)
   1.9841e-07 prot_P15531 [extracellular] + pmet_HMR_7878 [cytosol] -> ATP [cytosol] + dIDP [cytosol]
   Genes: NME1

304. (No6)
   1.9841e-07 prot_P22392 [extracellular] + pmet_HMR_7878 [cytosol] -> ATP [cytosol] + dIDP [cytosol]
   Genes: NME2

305. (No1)
   ADP [nucleus] + dITP [nucleus] + 1.9841e-07 prot_P15531 [extracellular] -> ATP [nucleus] + dIDP [nucleus]
   Genes: NME1

306. (reversible) (No1)
   ATP [nucleus] + dIDP [nucleus] + 1.0522e-06 prot_P15531 [extracellular] -> ADP [nucleus] + dITP [nucleus]
   Genes: NME1

307. (No1)
   ADP [mitochondria] + dTTP [mitochondria] + 1.9841e-07 prot_O00746 [extracellular] -> ATP [mitochondria] + dTDP [mitochondria]
   Genes: NME4

308. (reversible) (No1)
   ATP [mitochondria] + dTDP [mitochondria] + 2.0886e-05 prot_O00746 [extracellular] -> ADP [mitochondria] + dTTP [mitochondria]
   Genes: NME4

309. (No1)
   ADP [nucleus] + dTTP [nucleus] + 1.9841e-07 prot_P15531 [extracellular] -> ATP [nucleus] + dTDP [nucleus]
   Genes: NME1

310. (reversible) (No1)
   ATP [nucleus] + dTDP [nucleus] + 2.0886e-05 prot_P15531 [extracellular] -> ADP [nucleus] + dTTP [nucleus]
   Genes: NME1

311. (No1)
   ADP [nucleus] + dUTP [nucleus] + 1.9841e-07 prot_P15531 [extracellular] -> ATP [nucleus] + dUDP [nucleus]
   Genes: NME1

312. (reversible) (No1)
   ATP [nucleus] + dUDP [nucleus] + 1.0522e-06 prot_P15531 [extracellular] -> ADP [nucleus] + dUTP [nucleus]
   Genes: NME1

313. (No1)
   dUTP [nucleus] + H2O [nucleus] + 3.0292e-05 prot_P33316 [extracellular] -> dUMP [nucleus] + PPi [nucleus]
   Genes: DUT

314. (No1)
   ADP [mitochondria] + dCTP [mitochondria] + 1.9841e-07 prot_O00746 [extracellular] -> ATP [mitochondria] + dCDP [mitochondria]
   Genes: NME4

315. (reversible) (No1)
   ATP [mitochondria] + dCDP [mitochondria] + 1.0522e-06 prot_O00746 [extracellular] -> ADP [mitochondria] + dCTP [mitochondria]
   Genes: NME4

316. (No1)
   ADP [nucleus] + ITP [nucleus] + 1.9841e-07 prot_P15531 [extracellular] -> ATP [nucleus] + IDP [nucleus]
   Genes: NME1

317. (reversible) (No1)
   ATP [nucleus] + IDP [nucleus] + 1.0522e-06 prot_P15531 [extracellular] -> ADP [nucleus] + ITP [nucleus]
   Genes: NME1

318. (No1)
   adenosine [cytosol] + Pi [cytosol] + 0.0001634 prot_P00491 [extracellular] -> adenine [cytosol] + ribose-1-phosphate [cytosol]
   Genes: PNP

319. (reversible) (No1)
   adenine [cytosol] + ribose-1-phosphate [cytosol] + 2.5253e-06 prot_P00491 [extracellular] -> adenosine [cytosol] + Pi [cytosol]
   Genes: PNP

Subsystem: Nucleotide metabolism